# Riboflavin metabolism - Acinetobacter baumannii AB5075-UW
KEGG pathway aban00740
Organism: Acinetobacter baumannii AB5075-UW (Prokaryotes > Bacteria > other Gammaproteobacteria > Acinetobacter)
Genes are placed on KEGG's reference pathway by orthology. The organism may not use every step.
Class: Metabolism > Metabolism of cofactors and vitamins

Riboflavin biosynthesis, plants and bacteria, GTP => riboflavin/FMN/FAD (module M00125, partly present):
1) GTP => 2,5-Diamino-6-(5-phospho-D-ribosylamino)pyrimidin-4(3H)-one. GTP + 4 H2O <=> Formate + 2,5-Diamino-6-(5-phospho-D-ribosylamino)pyrimidin-4(3H)-one + 2 Orthophosphate (R00425, EC 3.5.4.25). Catalysed by GTP cyclohydrolase II: ribA (ABUW_0378); 3,4-dihydroxy 2-butanone 4-phosphate synthase / GTP cyclohydrolase II: ribB1 (ABUW_0095).
2) 2,5-Diamino-6-(5-phospho-D-ribosylamino)pyrimidin-4(3H)-one => 5-Amino-6-(5'-phosphoribosylamino)uracil. 2,5-Diamino-6-(5-phospho-D-ribosylamino)pyrimidin-4(3H)-one + H2O <=> 5-Amino-6-(5'-phosphoribosylamino)uracil + Ammonia (R03459, EC 3.5.4.26). Catalysed by diaminohydroxyphosphoribosylaminopyrimidine deaminase / 5-amino-6-(5-phosphoribosylamino)uracil reductase: ribD (ABUW_3652).
3) 5-Amino-6-(5'-phosphoribosylamino)uracil => 5-Amino-6-(5'-phospho-D-ribitylamino)uracil. 5-Amino-6-(5'-phospho-D-ribitylamino)uracil + NADP+ <=> 5-Amino-6-(5'-phosphoribosylamino)uracil + NADPH + H+ (R03458, EC 1.1.1.193). Catalysed by diaminohydroxyphosphoribosylaminopyrimidine deaminase / 5-amino-6-(5-phosphoribosylamino)uracil reductase: ribD.
4) 5-Amino-6-(5'-phospho-D-ribitylamino)uracil => 5-Amino-6-(1-D-ribitylamino)uracil. Reaction R07280. No gene is listed for this step.
5) New starting compound: D-Ribulose 5-phosphate => L-3,4-Dihydroxybutan-2-one 4-phosphate. D-Ribulose 5-phosphate <=> L-3,4-Dihydroxybutan-2-one 4-phosphate + Formate (R07281, EC 4.1.99.12). Catalysed by 3,4-dihydroxy 2-butanone 4-phosphate synthase: ribB2 (ABUW_3103); 3,4-dihydroxy 2-butanone 4-phosphate synthase / GTP cyclohydrolase II: ribB1.
6) 5-Amino-6-(1-D-ribitylamino)uracil + L-3,4-Dihydroxybutan-2-one 4-phosphate => 6,7-Dimethyl-8-(D-ribityl)lumazine. 5-Amino-6-(1-D-ribitylamino)uracil + L-3,4-Dihydroxybutan-2-one 4-phosphate <=> 6,7-Dimethyl-8-(D-ribityl)lumazine + 2 H2O + Orthophosphate (R04457, EC 2.5.1.78). Catalysed by 6,7-dimethyl-8-ribityllumazine synthase: ribH (ABUW_0094).
7) 6,7-Dimethyl-8-(D-ribityl)lumazine => Riboflavin. 2 6,7-Dimethyl-8-(D-ribityl)lumazine <=> Riboflavin + 5-Amino-6-(1-D-ribitylamino)uracil (R00066, EC 2.5.1.9). Catalysed by riboflavin synthase: ribE (ABUW_3650).
8) Riboflavin => FMN. ATP + Riboflavin <=> ADP + FMN (R00549, EC 2.7.1.26). Catalysed by riboflavin kinase / FMN adenylyltransferase: ribF (ABUW_3861).
9) FMN => FAD. ATP + FMN <=> Diphosphate + FAD (R00161, EC 2.7.7.2). Catalysed by riboflavin kinase / FMN adenylyltransferase: ribF.

Further reactions:
  FMN => Reduced FMN. Reduced FMN + NAD+ <=> FMN + NADH + H+ (R05705, EC 1.5.1.36). Catalysed by flavin-dependent trigonelline monooxygenase, reductase component: ABUW_2498; 4-hydroxyphenylacetate 3-hydroxylase, reductase component: ABUW_1865.
  FMN => Reduced FMN. Reduced FMN + NADP+ <=> FMN + NADPH + H+ (R05706, EC 1.5.1.38). Catalysed by FMN reductase: msuE (ABUW_0179).
  Riboflavin => Reduced riboflavin. Reduced riboflavin + NAD+ <=> Riboflavin + NADH + H+ (R09750, EC 1.5.1.36). Catalysed by 4-hydroxyphenylacetate 3-hydroxylase, reductase component: ABUW_1865.
  FAD => FADH2. FADH2 + NAD+ <=> FAD + NADH + H+ (R09748, EC 1.5.1.36). Catalysed by flavin-dependent trigonelline monooxygenase, reductase component: ABUW_2498; 4-hydroxyphenylacetate 3-hydroxylase, reductase component: ABUW_1865.
  Prenol => Dimethylallyl phosphate. Prenol + ATP <=> Dimethylallyl phosphate + ADP (R12897, EC 2.7.1.-). Catalysed by hydroxyethylthiazole kinase: thiM (ABUW_1627).
